Membrane Lipid Metabolism in Corynebacterium glutamicum ATCC 13032
Subsystem of eciCW773-basic (HanhanXioyoge/ECOMAP), a genome-scale metabolic model of Corynebacterium glutamicum ATCC 13032. It holds 26 reactions and 12 genes.
The model file names no subsystems; reactions are grouped by the subsystem or pathway that their identifiers have in BiGG, VMH, KEGG or MetaCyc, so a group may be only a fragment of its pathway.

reaction | equation | compartment | EC | gene rule | PMID
acetyl-CoA C-acetyltransferase | 2 Acetyl-CoA -> Acetoacetyl-CoA + CoA | cytosol | 2.3.1.9 | Cgl2392 | -
acetyl-CoA C-acetyltransferase (reversible) | Acetoacetyl-CoA + CoA -> 2 Acetyl-CoA | cytosol | 2.3.1.9 | Cgl2392 | -
acetyl-CoA carboxylase | Acetyl-CoA + ATP + Bicarbonate -> ADP + H+ + Malonyl-CoA + Phosphate | cytosol | 6.4.1.2 | Cgl0831 or Cgl2870 | -
Malonyl-CoA-ACP transacylase | acyl carrier protein + Malonyl-CoA -> CoA + Malonyl-[acyl-carrier protein] | cytosol | 2.3.1.39 | Cgl1392 or Cgl2254 or cg3050 or Cgl2858 or Cgl2892 | -
beta-ketoacyl-ACP synthase | Acetyl-ACP + H+ + Malonyl-[acyl-carrier protein] -> acyl carrier protein + Acetoacetyl-ACP + CO2 | cytosol | 2.3.1.41 | Cgl2491 or Cgl2683 or Cgl2872 | -
Acetyl-CoA ACP transacylase | acyl carrier protein + Acetyl-CoA -> Acetyl-ACP + CoA | cytosol | 2.3.1.38 | Cgl1392 or Cgl2254 or cg3050 or Cgl2858 or Cgl2892 | -
Acetyl-CoA ACP transacylase (reversible) | Acetyl-ACP + CoA -> acyl carrier protein + Acetyl-CoA | cytosol | 2.3.1.38 | Cgl1392 or Cgl2254 or cg3050 or Cgl2858 or Cgl2892 | -
beta-ketoacyl-ACP synthase (2) | Acetyl-CoA + H+ + Malonyl-[acyl-carrier protein] -> Acetoacetyl-ACP + CO2 + CoA | cytosol | 2.3.1.180 | Cgl2491 or Cgl2683 or Cgl2872 | -
Malonyl-ACP decarboxylase | H+ + Malonyl-[acyl-carrier protein] -> Acetyl-ACP + CO2 | cytosol | 2.3.1, 4.1.1.87 | - | -
Malonyl-CoA-ACP transacylase (reversible) | CoA + Malonyl-[acyl-carrier protein] -> acyl carrier protein + Malonyl-CoA | cytosol | 2.3.1.39 | Cgl1392 or Cgl2254 or cg3050 or Cgl2858 or Cgl2892 | -
acyl-CoA dehydrogenase (butanoyl-CoA) | Butanoyl-CoA + FAD -> Crotonoyl-CoA + FADH2 | cytosol | 1.3.3.6, 1.3.8.1, 1.3.8.7 | Cgl0288 | -
acyl-CoA dehydrogenase (butanoyl-CoA) (reversible) | Crotonoyl-CoA + FADH2 -> Butanoyl-CoA + FAD | cytosol | 1.3.3.6, 1.3.8.1, 1.3.8.7 | Cgl0288 | -
acyl-CoA dehydrogenase (hexanoyl-CoA) | FAD + Hexanoyl-CoA (n-C6:0CoA) -> FADH2 + Trans-Hex-2-enoyl-CoA | cytosol | 1.3.99.3 | Cgl0288 | -
acyl-CoA dehydrogenase (hexanoyl-CoA) (reversible) | FADH2 + Trans-Hex-2-enoyl-CoA -> FAD + Hexanoyl-CoA (n-C6:0CoA) | cytosol | 1.3.99.3 | Cgl0288 | -
acyl-CoA dehydrogenase (octanoyl-CoA) | FAD + Octanoyl-CoA (n-C8:0CoA) -> FADH2 + Trans-Oct-2-enoyl-CoA | cytosol | 1.3.3.6, 1.3.8.7, 1.3.8.8 | Cgl0288 | -
acyl-CoA dehydrogenase (octanoyl-CoA) (reversible) | FADH2 + Trans-Oct-2-enoyl-CoA -> FAD + Octanoyl-CoA (n-C8:0CoA) | cytosol | 1.3.3.6, 1.3.8.7, 1.3.8.8 | Cgl0288 | -
acyl-CoA dehydrogenase (decanoyl-CoA) | Decanoyl-CoA (n-C10:0CoA) + FAD -> Trans-Dec-2-enoyl-CoA + FADH2 | cytosol | 1.3.99.3 | Cgl0288 | -
acyl-CoA dehydrogenase (decanoyl-CoA) (reversible) | Trans-Dec-2-enoyl-CoA + FADH2 -> Decanoyl-CoA (n-C10:0CoA) + FAD | cytosol | 1.3.99.3 | Cgl0288 | -
acyl-CoA dehydrogenase (dodecanoyl-CoA) | Dodecanoyl-CoA (n-C12:0CoA) + FAD -> Trans-Dodec-2-enoyl-CoA + FADH2 | cytosol | 1.3.3.6, 1.3.8.7, 1.3.8.8 | Cgl0288 | -
acyl-CoA dehydrogenase (dodecanoyl-CoA) (reversible) | Trans-Dodec-2-enoyl-CoA + FADH2 -> Dodecanoyl-CoA (n-C12:0CoA) + FAD | cytosol | 1.3.3.6, 1.3.8.7, 1.3.8.8 | Cgl0288 | -
acyl-CoA dehydrogenase (tetradecanoyl-CoA) | FAD + Tetradecanoyl-CoA (n-C14:0CoA) -> FADH2 + Trans-Tetradec-2-enoyl-CoA | cytosol | 1.3.3.6, 1.3.8.7, 1.3.8.8 | Cgl0288 | -
acyl-CoA dehydrogenase (tetradecanoyl-CoA) (reversible) | FADH2 + Trans-Tetradec-2-enoyl-CoA -> FAD + Tetradecanoyl-CoA (n-C14:0CoA) | cytosol | 1.3.3.6, 1.3.8.7, 1.3.8.8 | Cgl0288 | -
acyl-CoA dehydrogenase (hexadecanoyl-CoA) | FAD + Palmitoyl-CoA (n-C16:0CoA) -> FADH2 + Trans-Hexadec-2-enoyl-CoA | cytosol | 1.3.3.6, 1.3.8.7, 1.3.8.8 | Cgl0288 | -
acyl-CoA dehydrogenase (hexadecanoyl-CoA) (reversible) | FADH2 + Trans-Hexadec-2-enoyl-CoA -> FAD + Palmitoyl-CoA (n-C16:0CoA) | cytosol | 1.3.3.6, 1.3.8.7, 1.3.8.8 | Cgl0288 | -
acyl-CoA dehydrogenase (octadecanoyl-CoA) | FAD + Stearoyl-CoA (n-C18:0CoA) -> FADH2 + Trans-Octadec-2-enoyl-CoA | cytosol | - | Cgl0288 | -
acyl-CoA dehydrogenase (octadecanoyl-CoA) (reversible) | FADH2 + Trans-Octadec-2-enoyl-CoA -> FAD + Stearoyl-CoA (n-C18:0CoA) | cytosol | - | Cgl0288 | -